The Consensus Genome-Scale Metabolic Model of Yeast (SandraCastilloPriego/CarveFungi): Transport [er, g]
Organism: Saccharomyces cerevisiae S288C
41 reactions and 1 gene.

reaction | equation | compartment | EC | gene rule | PMID
r_1121: ceramide-2' (sphinganine:n-C24:0OH) transport | ceramide-2' (C24) [endoplasmic reticulum] <-> ceramide-2' (C24) [Golgi] | several | - | - | 12484746
r_1122: ceramide-2' (sphinganine:n-C26:0OH) transport | ceramide-2' (C26) [endoplasmic reticulum] <-> ceramide-2' (C26) [Golgi] | several | - | - | 12484746
r_1123: ceramide-3 (Phytosphingosine:n-C24:0OH) transport | ceramide-3 (C24) [endoplasmic reticulum] <-> ceramide-3 (C24) [Golgi] | several | - | - | 12484746
r_1124: ceramide-3 (Phytosphingosine:n-C26:0OH) transport | ceramide-3 (C26) [endoplasmic reticulum] <-> ceramide-3 (C26) [Golgi] | several | - | - | 12484746
r_1676: ceramide transport | ceramide-1 (C24) [Golgi] <-> ceramide-1 (C24) [endoplasmic reticulum] | several | - | - | -
r_1677: ceramide transport | ceramide-2 (C24) [Golgi] <-> ceramide-2 (C24) [endoplasmic reticulum] | several | - | - | -
r_1678: ceramide transport | ceramide-4 (C24) [Golgi] <-> ceramide-4 (C24) [endoplasmic reticulum] | several | - | - | -
r_1679: ceramide transport | ceramide-1 (C26) [Golgi] <-> ceramide-1 (C26) [endoplasmic reticulum] | several | - | - | -
r_1680: ceramide transport | ceramide-2 (C26) [Golgi] <-> ceramide-2 (C26) [endoplasmic reticulum] | several | - | - | -
r_1681: ceramide transport | ceramide-4 (C26) [Golgi] <-> ceramide-4 (C26) [endoplasmic reticulum] | several | - | - | -
r_1851: IPC transport | inositol-P-ceramide A (C24) [Golgi] <-> inositol-P-ceramide A (C24) [endoplasmic reticulum] | several | - | - | -
r_1852: IPC transport | inositol-P-ceramide B (C24) [Golgi] <-> inositol-P-ceramide B (C24) [endoplasmic reticulum] | several | - | - | -
r_1853: IPC transport | inositol-P-ceramide B' (C24) [Golgi] <-> inositol-P-ceramide B' (C24) [endoplasmic reticulum] | several | - | - | -
r_1854: IPC transport | inositol-P-ceramide C (C24) [Golgi] <-> inositol-P-ceramide C (C24) [endoplasmic reticulum] | several | - | - | -
r_1855: IPC transport | inositol-P-ceramide D (C24) [Golgi] <-> inositol-P-ceramide D (C24) [endoplasmic reticulum] | several | - | - | -
r_1856: IPC transport | inositol-P-ceramide A (C26) [Golgi] <-> inositol-P-ceramide A (C26) [endoplasmic reticulum] | several | - | - | -
r_1857: IPC transport | inositol-P-ceramide B (C26) [Golgi] <-> inositol-P-ceramide B (C26) [endoplasmic reticulum] | several | - | - | -
r_1858: IPC transport | inositol-P-ceramide B' (C26) [Golgi] <-> inositol-P-ceramide B' (C26) [endoplasmic reticulum] | several | - | - | -
r_1859: IPC transport | inositol-P-ceramide C (C26) [Golgi] <-> inositol-P-ceramide C (C26) [endoplasmic reticulum] | several | - | - | -
r_1860: IPC transport | inositol-P-ceramide D (C26) [Golgi] <-> inositol-P-ceramide D (C26) [endoplasmic reticulum] | several | - | - | -
r_1920: M(IP)2C transport | inositol phosphomannosylinositol phosphoceramide A (C24) [Golgi] <-> inositol phosphomannosylinositol phosphoceramide A (C24) [endoplasmic reticulum] | several | - | - | -
r_1921: M(IP)2C transport | inositol phosphomannosylinositol phosphoceramide B (C24) [Golgi] <-> inositol phosphomannosylinositol phosphoceramide B (C24) [endoplasmic reticulum] | several | - | - | -
r_1922: M(IP)2C transport | inositol phosphomannosylinositol phosphoceramide B' (C24) [Golgi] <-> inositol phosphomannosylinositol phosphoceramide B' (C24) [endoplasmic reticulum] | several | - | - | -
r_1923: M(IP)2C transport | inositol phosphomannosylinositol phosphoceramide C (C24) [Golgi] <-> inositol phosphomannosylinositol phosphoceramide C (C24) [endoplasmic reticulum] | several | - | - | -
r_1924: M(IP)2C transport | inositol phosphomannosylinositol phosphoceramide D (C24) [Golgi] <-> inositol phosphomannosylinositol phosphoceramide D (C24) [endoplasmic reticulum] | several | - | - | -
r_1925: M(IP)2C transport | inositol phosphomannosylinositol phosphoceramide A (C26) [Golgi] <-> inositol phosphomannosylinositol phosphoceramide A (C26) [endoplasmic reticulum] | several | - | - | -
r_1926: M(IP)2C transport | inositol phosphomannosylinositol phosphoceramide B (C26) [Golgi] <-> inositol phosphomannosylinositol phosphoceramide B (C26) [endoplasmic reticulum] | several | - | - | -
r_1927: M(IP)2C transport | inositol phosphomannosylinositol phosphoceramide B' (C26) [Golgi] <-> inositol phosphomannosylinositol phosphoceramide B' (C26) [endoplasmic reticulum] | several | - | - | -
r_1928: M(IP)2C transport | inositol phosphomannosylinositol phosphoceramide C (C26) [Golgi] <-> inositol phosphomannosylinositol phosphoceramide C (C26) [endoplasmic reticulum] | several | - | - | -
r_1929: M(IP)2C transport | inositol phosphomannosylinositol phosphoceramide D (C26) [Golgi] <-> inositol phosphomannosylinositol phosphoceramide D (C26) [endoplasmic reticulum] | several | - | - | -
r_1937: MIPC transport | mannosylinositol phosphorylceramide A (C24) [Golgi] <-> mannosylinositol phosphorylceramide A (C24) [endoplasmic reticulum] | several | - | - | -
r_1938: MIPC transport | mannosylinositol phosphorylceramide B (C24) [Golgi] <-> mannosylinositol phosphorylceramide B (C24) [endoplasmic reticulum] | several | - | - | -
r_1939: MIPC transport | mannosylinositol phosphorylceramide B' (C24) [Golgi] <-> mannosylinositol phosphorylceramide B' (C24) [endoplasmic reticulum] | several | - | - | -
r_1940: MIPC transport | mannosylinositol phosphorylceramide C (C24) [Golgi] <-> mannosylinositol phosphorylceramide C (C24) [endoplasmic reticulum] | several | - | - | -
r_1941: MIPC transport | mannosylinositol phosphorylceramide D (C24) [Golgi] <-> mannosylinositol phosphorylceramide D (C24) [endoplasmic reticulum] | several | - | - | -
r_1942: MIPC transport | mannosylinositol phosphorylceramide A (C26) [Golgi] <-> mannosylinositol phosphorylceramide A (C26) [endoplasmic reticulum] | several | - | - | -
r_1943: MIPC transport | mannosylinositol phosphorylceramide B (C26) [Golgi] <-> mannosylinositol phosphorylceramide B (C26) [endoplasmic reticulum] | several | - | - | -
r_1944: MIPC transport | mannosylinositol phosphorylceramide B' (C26) [Golgi] <-> mannosylinositol phosphorylceramide B' (C26) [endoplasmic reticulum] | several | - | - | -
r_1945: MIPC transport | mannosylinositol phosphorylceramide C (C26) [Golgi] <-> mannosylinositol phosphorylceramide C (C26) [endoplasmic reticulum] | several | - | - | -
r_1946: MIPC transport | mannosylinositol phosphorylceramide D (C26) [Golgi] <-> mannosylinositol phosphorylceramide D (C26) [endoplasmic reticulum] | several | - | - | -
r_4339: UDP-N-acetylglucosamine transporter YEA4 | UDP-N-acetyl-alpha-D-glucosamine [endoplasmic reticulum] <-> UDP-N-acetyl-alpha-D-glucosamine [Golgi] | several | - | YEA4 | -